Fatty acid oxidation in Escherichia coli KTE24
Subsystem of AGORA2 Escherichia coli KTE24, a genome-scale metabolic model of Escherichia coli KTE24, version 2.01. It holds 21 reactions and 22 genes.

1. acetyl-CoA C-acyltransferase (butanoyl-CoA) (r), EC 2.3.1.16
   Acetyl-CoA + Butanoyl-CoA <-> 3-Oxohexanoyl-CoA + CoA  (cytosol)
   Genes: (WEG_RS08695 or WP_000438700.1 or WEG_RS08090 or WP_000531914.1 or WEG_RS00030) or (WEG_RS08090 or WP_000656018.1 or WEG_RS00030 or WEG_RS05720 or WP_000786515.1 or WEG_RS08695)
   MetaNetX MNXR343

2. acetyl-CoA C-acyltransferase (hexanoyl-CoA) (r), EC 2.3.1.16
   Acetyl-CoA + Hexanoyl-CoA (n-C6:0CoA) <-> 3-Oxooctanoyl-CoA + CoA  (cytosol)
   Genes: WEG_RS08695 or WP_000438700.1 or WEG_RS08090 or WP_000531914.1 or WEG_RS00030
   MetaNetX MNXR344

3. acetyl-CoA C-acyltransferase (octanoyl-CoA) (r), EC 2.3.1.16
   Acetyl-CoA + Octanoyl-CoA (n-C8:0CoA) <-> 3-Oxodecanoyl-CoA + CoA  (cytosol)
   Genes: WEG_RS08695 or WEG_RS00030 or WP_000531914.1 or WP_000438700.1 or WEG_RS08090
   MetaNetX MNXR345

4. acetyl-CoA C-acyltransferase (decanoyl-CoA) (r), EC 2.3.1.16
   Acetyl-CoA + Decanoyl-CoA (n-C10:0CoA) <-> 3-Oxododecanoyl-CoA + CoA  (cytosol)
   Genes: WEG_RS00030 or WP_000531914.1 or WP_000438700.1 or WEG_RS08090 or WEG_RS08695
   MetaNetX MNXR346

5. acetyl-CoA C-acyltransferase (dodecanoyl-CoA) (r), EC 2.3.1.16
   Acetyl-CoA + Dodecanoyl-CoA (n-C12:0CoA) <-> 3-Oxotetradecanoyl-CoA + CoA  (cytosol)
   Genes: WEG_RS08695 or WEG_RS08090 or WP_000438700.1 or WP_000531914.1 or WEG_RS00030
   MetaNetX MNXR347

6. acetyl-CoA C-acyltransferase (tetradecanoyl-CoA) (r), EC 2.3.1.16
   Acetyl-CoA + Tetradecanoyl-CoA (n-C14:0CoA) <-> 3-oxopalmitoyl-CoA(4-) + CoA  (cytosol)
   Genes: WP_000438700.1 or WEG_RS08090 or WP_000531914.1 or WEG_RS00030 or WEG_RS08695
   MetaNetX MNXR348

7. O-Acylcarnitine acylhydrolase
   H2O + O-Acylcarnitine <-> R total + L-Carnitine + H+  (cytosol)
   Genes: WEG_RS13320 or WP_000815439.1

8. crotonobetainyl-CoA: carnitine CoA transferase, EC 2.8.3.21
   L-Carnitine + crotonobetainyl-CoA <-> L-Carnitinyl-CoA + crotonobetaine  (cytosol)
   Genes: WEG_RS23370
   MetaNetX MNXR94174

9. Butyrobetainyl-CoA conversion to crotonobetainyl-CoA
   gamma-butyrobetainyl-CoA + NAD+ <-> crotonobetainyl-CoA + H+ + NADH  (cytosol)

10. Acylcoa Hydrolase, Cis, Cis-11, 14-Eicosadienoyl Coenzyme A
   cis,cis-11,14-eicosadienoyl-CoA + H2O -> CoA + Cis,Cis-11,14-Eicosadienoic Acid + H+  (cytosol)
   Genes: WEG_RS09040 or WEG_RS11510 or WP_000425445.1

11. (13Z,16Z)-Docosadi-13,16-enoyl-CoA hydrolase
   (13Z,16Z)-Docosadi-13,16-enoyl-CoA + H2O <-> CoA + 13,16-Docosadienoic acid + 2 H+  (cytosol)
   Genes: WEG_RS09040 or WEG_RS11510 or WP_000425445.1

12. fatty-acyl-ACP hydrolase, EC 3.1.2.21
   H2O + Octanoyl-ACP (n-C8:0ACP) -> acyl carrier protein + H+ + octanoate (n-C8:0)  (cytosol)
   Genes: WEG_RS11510 or WEG_RS09040 or WP_000425445.1
   MetaNetX MNXR82687

13. Acetyl Coenzyme A Acp Transacylase, EC 2.3.1.38
   acyl carrier protein + Acetyl-CoA <-> Acetyl-ACP + CoA  (cytosol)
   Genes: WEG_RS10405 and WEG_RS10425
   MetaNetX MNXR35617

14. fatty-acyl-ACP hydrolase
   Decanoyl-ACP (n-C10:0ACP) + H2O <-> acyl carrier protein + caprate + H+  (cytosol)
   Genes: WP_000425445.1 or WEG_RS09040 or WEG_RS11510

15. Malonyl Coenzyme A-Acp Transacylase, EC 2.3.1.85
   acyl carrier protein + Malonyl-CoA <-> CoA + Malonyl-[acyl-carrier protein]  (cytosol)
   Genes: WEG_RS10410
   MetaNetX MNXR35619

16. (3S)-3-Hydroxyacyl-CoA:NAD+ oxidoreductase
   (S)-3-Hydroxyacyl-CoA + NAD+ <-> 3-Oxoacyl-CoA + H+ + NADH  (cytosol)
   Genes: WEG_RS08095 or WEG_RS00025

17. Palmitoyl Coenzyme A Hydrolase, EC 3.1.2.2
   clupanodonyl CoA + H2O -> clupanodonic acid + CoA + H+  (cytosol)
   Genes: WP_000425445.1 or WEG_RS11510 or WEG_RS09040

18. Palmitoyl Coenzyme A Hydrolase, EC 3.1.2.2
   11Z,14Z,17Z-Eicosatrienoyl Coenzyme A + H2O -> 11,14,17-Eicosatrienoic acid + CoA + H+  (cytosol)
   Genes: WEG_RS11510 or WEG_RS09040 or WP_000425445.1

19. Palmitoyl Coenzyme A Hydrolase, EC 3.1.2.2
   adrenyl coenzyme A + H2O -> adrenic acid + CoA + H+  (cytosol)
   Genes: WP_000425445.1 or WEG_RS11510 or WEG_RS09040

20. Palmitoyl-CoA:retinol O-acyltransferase
   O2 + Palmitoyl-CoA (n-C16:0CoA) + All-trans-Retinol -> Retinyl Palmitate + CoA + H2O  (cytosol)
   Genes: WEG_RS08330 or WP_000086732.1

21. (5-Glutamyl)-Peptide:Amino-Acid 5-Glutamyltransferase Arachidonic Acid Metabolism, EC 3.4.19.14
   H2O + leukotriene C4(2-) <-> L-glutamate + Leukotriene D4  (cytosol)
   Genes: WP_000513807.1
   MetaNetX MNXR100134

Genes: WEG_RS08695, WP_000438700.1, WEG_RS08090, WP_000531914.1, WEG_RS00030, WP_000656018.1, WEG_RS05720, WP_000786515.1, WEG_RS13320, WP_000815439.1, WEG_RS10405, WEG_RS10425, WEG_RS09040, WEG_RS11510, WP_000425445.1, WEG_RS23370, WEG_RS08095, WEG_RS00025, WEG_RS10410, WEG_RS08330, WP_000086732.1, WP_000513807.1